Biotin metabolism in Yarrowia lipolytica
Subsystem of Genome-scale model of Yarrowia lipolytica W29 (yhong075-sketch/iyali26_gem), a genome-scale metabolic model of Yarrowia lipolytica. It holds 4 reactions and 4 genes.

1. 8-amino-7-oxononanoate synthase (R74), EC 2.3.1.47
   L-alanine + pimeloyl-CoA => CoA + CO2 + 8-amino-7-oxononanoate  (cytoplasm)
   Genes: YALI1_E20766g [YALI1E20766g]
   MetaNetX MNXR152990

2. dethiobiotin synthase (R266), EC 6.3.3.3
   CO2 + ATP + 7,8-diaminononanoate <=> phosphate + ADP + dethiobiotin  (cytoplasm)
   Genes: COBRAProtein274 [YALIUNK1]
   Rhea 15805, 15806; KEGG R03182; MetaNetX MNXR97180

3. biotin synthase (R174), EC 2.8.1.6
   dethiobiotin + polysulphur <=> 2 H+_p+1 + biotin  (cytoplasm)
   Genes: YALI1_D18845g [YALI1D18845g]
   MetaNetX MNXR137173

4. biotin-[acetyl-CoA-carboxylase] ligase (R175), EC 6.2.1.11, 6.3.4.10, 6.3.4.11, 6.3.4.9
   ATP + biotin => H+_p+1 + diphosphate + biotinyl-5'-AMP  (cytoplasm)
   Genes: YALI1_E35955g [YALI1E35955g]
   Rhea 31115, 31116; KEGG R01074; MetaNetX MNXR190726